Arginine and proline metabolism - Escherichia coli K-12 W3110
KEGG pathway ecj00330
Organism: Escherichia coli K-12 W3110 (Prokaryotes > Bacteria > Enterobacteria > Escherichia)
The steps and any description are KEGG's general ones. This genome's genes are matched to them by orthology.
Class: Metabolism > Amino acid metabolism

GABA biosynthesis, prokaryotes, putrescine => GABA (module M00136, complete in this genome):
1) Putrescine => gamma-L-Glutamylputrescine. ATP + L-Glutamate + Putrescine <=> ADP + Orthophosphate + gamma-L-Glutamylputrescine (R07414, EC 6.3.1.11). Catalysed by gamma-glutamylputrescine synthase: puuA (JW5201).
2) gamma-L-Glutamylputrescine => gamma-Glutamyl-gamma-aminobutyraldehyde. gamma-L-Glutamylputrescine + H2O + Oxygen <=> gamma-Glutamyl-gamma-aminobutyraldehyde + Ammonia + Hydrogen peroxide (R07415, EC 1.4.3.-). Catalysed by gamma-glutamylputrescine oxidase: puuB (JW1294).
3) gamma-Glutamyl-gamma-aminobutyraldehyde => 4-(L-gamma-Glutamylamino)butanoate. gamma-Glutamyl-gamma-aminobutyraldehyde + NAD+ + H2O <=> 4-(L-gamma-Glutamylamino)butanoate + NADH + H+ (R07417, EC 1.2.1.99). Catalysed by 4-(gamma-glutamylamino)butanal dehydrogenase: puuC (JW1293). Alternatively: gamma-Glutamyl-gamma-aminobutyraldehyde + NADP+ + H2O <=> 4-(L-gamma-Glutamylamino)butanoate + NADPH + H+ (R07418, EC 1.2.1.99). Catalysed by 4-(gamma-glutamylamino)butanal dehydrogenase: puuC.
4) 4-(L-gamma-Glutamylamino)butanoate => 4-Aminobutanoate. 4-(L-gamma-Glutamylamino)butanoate + H2O <=> 4-Aminobutanoate + L-Glutamate (R07419, EC 3.5.1.94). Catalysed by gamma-glutamyl-gamma-aminobutyrate hydrolase: puuD (JW1291).

Arginine succinyltransferase pathway, arginine => glutamate (module M00879, complete in this genome):
1) L-Arginine => N2-Succinyl-L-arginine. Succinyl-CoA + L-Arginine <=> CoA + N2-Succinyl-L-arginine (R00832, EC 2.3.1.109). Catalysed by arginine N-succinyltransferase: astA (JW1736).
2) N2-Succinyl-L-arginine => N2-Succinyl-L-ornithine. N2-Succinyl-L-arginine + 2 H2O <=> N2-Succinyl-L-ornithine + CO2 + 2 Ammonia (R04189, EC 3.5.3.23). Catalysed by succinylarginine dihydrolase: astB (JW1734).
3) N2-Succinyl-L-ornithine => N-Succinyl-L-glutamate 5-semialdehyde. N2-Succinyl-L-ornithine + 2-Oxoglutarate <=> N-Succinyl-L-glutamate 5-semialdehyde + L-Glutamate (R04217, EC 2.6.1.81). Catalysed by succinylornithine aminotransferase: astC (JW1737).
4) N-Succinyl-L-glutamate 5-semialdehyde => N-Succinyl-L-glutamate. N-Succinyl-L-glutamate 5-semialdehyde + NAD+ + H2O <=> N-Succinyl-L-glutamate + NADH + H+ (R05049, EC 1.2.1.71). Catalysed by succinylglutamic semialdehyde dehydrogenase: astD (JW5282).
5) N-Succinyl-L-glutamate => L-Glutamate. N-Succinyl-L-glutamate + H2O <=> L-Glutamate + Succinate (R00411, EC 3.5.1.96). Catalysed by succinylglutamate desuccinylase: astE (JW1733).

Polyamine biosynthesis, arginine => agmatine => putrescine => spermidine (module M00133, complete in this genome):
1) L-Arginine => Agmatine. L-Arginine <=> Agmatine + CO2 (R00566, EC 4.1.1.19). Catalysed by arginine decarboxylase: adiA (JW5731); arginine decarboxylase: speA (JW2905).
2) Agmatine => Putrescine. Agmatine + H2O <=> Putrescine + Urea (R01157, EC 3.5.3.11). Catalysed by agmatinase: speB (JW2904).
3) New starting compound: S-Adenosyl-L-methionine => S-Adenosylmethioninamine. S-Adenosyl-L-methionine + H+ <=> S-Adenosylmethioninamine + CO2 (R00178, EC 4.1.1.50). Catalysed by S-adenosylmethionine decarboxylase: speD (JW0116).
4) S-Adenosylmethioninamine + Putrescine => Spermidine. S-Adenosylmethioninamine + Putrescine <=> 5'-Methylthioadenosine + Spermidine (R01920, EC 2.5.1.16). Catalysed by spermidine synthase: speE (JW0117).

Proline biosynthesis, glutamate => proline (module M00015, complete in this genome):
1) L-Glutamate => L-Glutamyl 5-phosphate. ATP + L-Glutamate <=> ADP + L-Glutamyl 5-phosphate (R00239, EC 2.7.2.11). Catalysed by glutamate 5-kinase: proB (JW0232).
2) L-Glutamyl 5-phosphate => L-Glutamate 5-semialdehyde. L-Glutamate 5-semialdehyde + Orthophosphate + NADP+ <=> L-Glutamyl 5-phosphate + NADPH + H+ (R03313, EC 1.2.1.41). Catalysed by glutamate-5-semialdehyde dehydrogenase: proA (JW0233).
3) L-Glutamate 5-semialdehyde <=> (S)-1-Pyrroline-5-carboxylate. L-Glutamate 5-semialdehyde <=> (S)-1-Pyrroline-5-carboxylate + H2O (R03314). Non-enzymatic.
4) (S)-1-Pyrroline-5-carboxylate <=> L-Proline. L-Proline + NADP+ <=> (S)-1-Pyrroline-5-carboxylate + NADPH + H+ (R01251, EC 1.5.1.2). Catalysed by pyrroline-5-carboxylate reductase: proC (JW0377).

Proline degradation, proline => glutamate (module M00970, complete in this genome):
1) L-Proline => (S)-1-Pyrroline-5-carboxylate. L-Proline + Quinone <=> (S)-1-Pyrroline-5-carboxylate + Hydroquinone (R01253, EC 1.5.5.2). Catalysed by RHH-type transcriptional regulator, proline utilization regulon repressor / proline dehydrogenase / delta 1-pyrroline-5-carboxylate dehydrogenase: putA (JW0999).
2) (S)-1-Pyrroline-5-carboxylate <=> L-Glutamate 5-semialdehyde. L-Glutamate 5-semialdehyde <=> (S)-1-Pyrroline-5-carboxylate + H2O (R03314). Non-enzymatic.
3) L-Glutamate 5-semialdehyde => L-Glutamate. L-Glutamate 5-semialdehyde + NADP+ + H2O <=> L-Glutamate + NADPH + H+ (R13148, EC 1.2.1.88). Catalysed by RHH-type transcriptional regulator, proline utilization regulon repressor / proline dehydrogenase / delta 1-pyrroline-5-carboxylate dehydrogenase: putA.

Further reactions:
(S)-1-Pyrroline-5-carboxylate <=> L-Proline. L-Proline + NAD+ <=> (S)-1-Pyrroline-5-carboxylate + NADH + H+ (R01248, EC 1.5.1.2). Catalysed by pyrroline-5-carboxylate reductase: proC.
L-Ornithine => Putrescine. L-Ornithine <=> Putrescine + CO2 (R00670, EC 4.1.1.17). Catalysed by ornithine decarboxylase: speF (JW0680), speC (JW5482).
4-Aminobutyraldehyde => 4-Aminobutanoate. 4-Aminobutyraldehyde + NAD+ + H2O <=> 4-Aminobutanoate + NADH + H+ (R02549, EC 1.2.1.19). Catalysed by aminobutyraldehyde dehydrogenase: ydcW (JW1439).
Putrescine => N-Acetylputrescine. Acetyl-CoA + Putrescine <=> CoA + N-Acetylputrescine (R01154, EC 2.3.1.57). Catalysed by diamine N-acetyltransferase: speG (JW1576).
Putrescine => 4-Aminobutyraldehyde. Putrescine + 2-Oxoglutarate <=> 4-Aminobutyraldehyde + L-Glutamate (R01155, EC 2.6.1.82). Catalysed by putrescine aminotransferase: ygjG (JW5510).
Creatinine => N-Methylhydantoin. Creatinine + H2O <=> N-Methylhydantoin + Ammonia (R02922, EC 3.5.4.21). Catalysed by cytosine/creatinine deaminase: codA (JW0328).
L-Glutamate 5-semialdehyde => L-Glutamate. L-Glutamate 5-semialdehyde + NAD+ + H2O <=> L-Glutamate + NADH + H+ (R00245, EC 1.2.1.88). Catalysed by RHH-type transcriptional regulator, proline utilization regulon repressor / proline dehydrogenase / delta 1-pyrroline-5-carboxylate dehydrogenase: putA.
(S)-1-Pyrroline-5-carboxylate => L-Glutamate. (S)-1-Pyrroline-5-carboxylate + NAD+ + 2 H2O <=> L-Glutamate + NADH + H+ (R00707, EC 1.2.1.88). Catalysed by RHH-type transcriptional regulator, proline utilization regulon repressor / proline dehydrogenase / delta 1-pyrroline-5-carboxylate dehydrogenase: putA.
L-1-Pyrroline-3-hydroxy-5-carboxylate => Hydroxyproline. Hydroxyproline + NAD+ <=> L-1-Pyrroline-3-hydroxy-5-carboxylate + NADH + H+ (R03291, EC 1.5.1.2). Catalysed by pyrroline-5-carboxylate reductase: proC.
L-1-Pyrroline-3-hydroxy-5-carboxylate => Hydroxyproline. Hydroxyproline + NADP+ <=> L-1-Pyrroline-3-hydroxy-5-carboxylate + NADPH + H+ (R03293, EC 1.5.1.2). Catalysed by pyrroline-5-carboxylate reductase: proC.
L-4-Hydroxyglutamate semialdehyde => L-erythro-4-Hydroxyglutamate. L-erythro-4-Hydroxyglutamate + NADH + H+ <=> L-4-Hydroxyglutamate semialdehyde + NAD+ + H2O (R05051, EC 1.2.1.88). Catalysed by RHH-type transcriptional regulator, proline utilization regulon repressor / proline dehydrogenase / delta 1-pyrroline-5-carboxylate dehydrogenase: putA.
L-erythro-4-Hydroxyglutamate => (4R)-4-Hydroxy-2-oxoglutarate. L-erythro-4-Hydroxyglutamate + 2-Oxoglutarate <=> (4R)-4-Hydroxy-2-oxoglutarate + L-Glutamate (R05052, EC 2.6.1.1). Catalysed by aspartate aminotransferase: aspC (JW0911).
L-1-Pyrroline-3-hydroxy-5-carboxylate => L-erythro-4-Hydroxyglutamate. L-1-Pyrroline-3-hydroxy-5-carboxylate + NAD+ + 2 H2O <=> L-erythro-4-Hydroxyglutamate + NADH + H+ (R04444, EC 1.2.1.88). Catalysed by RHH-type transcriptional regulator, proline utilization regulon repressor / proline dehydrogenase / delta 1-pyrroline-5-carboxylate dehydrogenase: putA.
L-1-Pyrroline-3-hydroxy-5-carboxylate => L-erythro-4-Hydroxyglutamate. L-1-Pyrroline-3-hydroxy-5-carboxylate + NADP+ + 2 H2O <=> L-erythro-4-Hydroxyglutamate + NADPH + H+ (R04445, EC 1.2.1.88). Catalysed by RHH-type transcriptional regulator, proline utilization regulon repressor / proline dehydrogenase / delta 1-pyrroline-5-carboxylate dehydrogenase: putA.

Compounds on the reference map, across all species:
Peptide; S-Adenosyl-L-methionine; Pyruvate; L-Glutamate; Glyoxylate; L-Arginine; L-Ornithine; Urea; Putrescine; L-Proline; Agmatine; Sarcosine; p-Coumaroyl-CoA; Creatine; Spermidine; 4-Aminobutanoate; Feruloyl-CoA; 5-Aminopentanoate; N-Carbamoylputrescine; L-Aspartate 4-semialdehyde; Nitric oxide; 4-Aminobutyraldehyde; Guanidinoacetate; Spermine; D-Proline; Creatinine; Homocarnosine; 1,3-Diaminopropane; 4-Guanidinobutanoate; N-Carbamoylsarcosine; 5-Amino-2-oxopentanoic acid; S-Adenosylmethioninamine; Hydroxyproline; L-Glutamate 5-semialdehyde; N-Acetyl-L-glutamate 5-semialdehyde; Nopaline; Phosphocreatine; N-Methylhydantoin; 4-Guanidinobutanal; N-Acetylputrescine; 4-Acetamidobutanoate; 4-Guanidinobutanamide; Phosphoguanidinoacetate; L-Glutamyl 5-phosphate; N2-Succinyl-L-arginine; Norspermidine; N2-Succinyl-L-ornithine; 1-Pyrroline-2-carboxylate; 5-Guanidino-2-oxopentanoate; (S)-1-Pyrroline-5-carboxylate; Octopine; L-1-Pyrroline-3-hydroxy-5-carboxylate; trans-3-Hydroxy-L-proline; N-Succinyl-L-glutamate; N-Succinyl-L-glutamate 5-semialdehyde; N(omega)-Hydroxyarginine; N4-Acetylaminobutanal; L-4-Hydroxyglutamate semialdehyde; L-Arginine phosphate; (4R)-4-Hydroxy-2-oxoglutarate; L-erythro-4-Hydroxyglutamate; Feruloylputrescine; gamma-L-Glutamylputrescine; gamma-Glutamyl-gamma-aminobutyraldehyde; 4-(L-gamma-Glutamylamino)butanoate; Carboxyspermidine; Carboxynorspermidine; p-Coumaroylputrescine; cis-3-Hydroxy-L-proline; N1-(3-Aminopropyl)agmatine; N1-[(S)-3-amino-3-carboxypropyl]agmatine

Modules complete in this genome:
Polyamine biosynthesis, arginine => agmatine => putrescine => spermidine (M00133)
GABA biosynthesis, prokaryotes, putrescine => GABA (M00136)
Proline biosynthesis, glutamate => proline (M00015)
Arginine succinyltransferase pathway, arginine => glutamate (M00879)
Proline degradation, proline => glutamate (M00970)

Related pathways:
Citrate cycle (TCA cycle); Arginine biosynthesis; Alanine, aspartate and glutamate metabolism; Glycine, serine and threonine metabolism; Cysteine and methionine metabolism; Lysine degradation; beta-Alanine metabolism; D-Amino acid metabolism; Glutathione metabolism; Glyoxylate and dicarboxylate metabolism; Butanoate metabolism; Pantothenate and CoA biosynthesis
